SRR9206196.asm1 (Gibbons-Lab/2021_microbiome_course_data): Transport
Organism: an organism or community that the file does not name
104 reactions and 55 genes.
The model file names no subsystems; reactions are grouped by the subsystem or pathway that their identifiers have in BiGG, VMH, KEGG or MetaCyc, so a group may be only a fragment of its pathway.

- 3 methylbutanoic acid [cytosol] + H+ [cytosol] ⇌ 3 methylbutanoic acid [extracellular space] + H+ [extracellular space]. 3 methylbutanoic acid transport H symport, no gene assigned.
- Trans 4 Hydroxy L proline [extracellular space] ⇌ Trans 4 Hydroxy L proline [cytosol]. Trans-4-Hydroxy-L-proline transport (transport mechanism unknown - evidence from biolog data), no gene assigned.
- N-Acetyl-D-glucosamine [extracellular space] + Phosphoenolpyruvate [cytosol] → N-Acetyl-D-glucosamine 6-phosphate [cytosol] + Pyruvate [cytosol]. N-Acetyl-D-glucosamine transport via PEP:Pyr PTS, encoded by k141_276_62. MetaNetX MNXR95253.
- D-Galactose [extracellular space] + Phosphoenolpyruvate [cytosol] ⇌ D-Galactose 6-phosphate [cytosol] + Pyruvate [cytosol]. Galactose transport via PTS, encoded by k141_276_62.
- L-Alanine [extracellular space] + ATP [cytosol] + H2O [cytosol] → ADP [cytosol] + L-Alanine [cytosol] + H+ [cytosol] + Phosphate [cytosol]. L-alanine transport via ABC system, encoded by k141_251_493 or k141_271_8 or k141_65_19. MetaNetX MNXR95703.
- Arbutin 6-phosphate [extracellular space] ⇌ Arbutin 6-phosphate [cytosol]. ARBT6Pt, no gene assigned.
- Arbutin [extracellular space] + Phosphoenolpyruvate [cytosol] → Arbutin 6-phosphate [cytosol] + Pyruvate [cytosol]. Arbutin transport via PEPPyr PTS, encoded by k141_276_62. Rhea 34943, 34944; MetaNetX MNXR95932.
- L-Arabinose [extracellular space] + H+ [extracellular space] → L-Arabinose [cytosol] + H+ [cytosol]. L-arabinose transport via proton symport, encoded by k141_251_205. MetaNetX MNXR95936.
- L-Aspartate [extracellular space] + ATP [cytosol] + H2O [cytosol] → ADP [cytosol] + L-Aspartate [cytosol] + H+ [cytosol] + Phosphate [cytosol]. L-aspartate transport via ABC system (EC 3.6.3.21), encoded by k141_251_493 or k141_251_546 or k141_271_8. Rhea 29039, 29040; MetaNetX MNXR96103.
- ATP [cytosol] + Calcium [cytosol] + H2O [cytosol] → ADP [cytosol] + Calcium [extracellular space] + H+ [cytosol] + Phosphate [cytosol]. Calcium efflux  via ABC system (EC 3.6.3.8), encoded by k141_28_12. Rhea 18105, 18106; MetaNetX MNXR96435.
- ATP [cytosol] + Cadmium [cytosol] + H2O [cytosol] → ADP [cytosol] + Cadmium [extracellular space] + H+ [cytosol] + Phosphate [cytosol]. Cadmium transport out via ABC system (EC 3.6.3.3, 3.6.3.46), encoded by k141_251_198 or k141_251_93. Rhea 12132, 12133; MetaNetX MNXR96495.
- Cadmium [cytosol] + H+ [extracellular space] + Potassium [extracellular space] → Cadmium [extracellular space] + H+ [cytosol] + Potassium [cytosol]. Cadminum transport out via antiport, encoded by k141_251_34. MetaNetX MNXR96498.
- ATP [cytosol] + Choline [extracellular space] + H2O [cytosol] → ADP [cytosol] + Choline [cytosol] + H+ [cytosol] + Phosphate [cytosol]. Choline transport via ABC system, encoded by k141_271_77 or k141_85_66. Rhea 38715, 38716; MetaNetX MNXR96691.
- ATP [cytosol] + L-Cysteine [extracellular space] + H2O [cytosol] → ADP [cytosol] + L-Cysteine [cytosol] + H+ [cytosol] + Phosphate [cytosol]. L-cysteine transport via ABC system (EC 3.6.3.21), encoded by k141_181_202 or k141_251_493 or k141_271_8. Rhea 29783, 29784; MetaNetX MNXR97025.
- Chloride [extracellular space] ⇌ Chloride [cytosol]. Major Facilitator(MFS) TCDB:2.A.1.14.6, encoded by k141_85_1. Rhea 29823, 29824; MetaNetX MNXR96797.
- D-Alanine [extracellular space] + H+ [extracellular space] → D-Alanine [cytosol] + H+ [cytosol]. D-alanine transport via proton symport, encoded by k141_251_233. Rhea 28903, 28904; MetaNetX MNXR97135.
- Dodecanoate (n-C12:0) [periplasm] + H+ [periplasm] → Dodecanoate (n-C12:0) [cytosol] + H+ [cytosol]. Dodecanoate transport via proton symport, no gene assigned. MetaNetX MNXR97210.
- Dihydroxyacetone [extracellular space] ⇌ Dihydroxyacetone [cytosol]. Dihydroxyacetone transport via facilitated diffusion, encoded by k141_324_77. MetaNetX MNXR97367.
- H+ [extracellular space] + D-Serine [extracellular space] → H+ [cytosol] + D-Serine [cytosol]. D-serine transport via proton symport, encoded by k141_251_233. MetaNetX MNXR97798.
- ATP [cytosol] + Fe2+ [extracellular space] + H2O [cytosol] → ADP [cytosol] + Fe2+ [cytosol] + H+ [cytosol] + Phosphate [cytosol]. Iron (II) transport via ABC system, encoded by k141_251_354 or k141_276_44. MetaNetX MNXR99504.
- ATP [cytosol] + Iron (Fe3+) [extracellular space] + H2O [cytosol] → ADP [cytosol] + Iron (Fe3+) [cytosol] + H+ [cytosol] + Phosphate [cytosol]. Iron (III) transport via ABC system (EC 3.6.3.30), encoded by k141_251_354 or k141_251_355 or k141_251_88 or k141_324_202 or (k141_251_354 and k141_251_355) or (k141_251_355 and k141_324_202) or (k141_271_8 and k141_65_19). Rhea 12332, 12333; MetaNetX MNXR99525.
- ATP [cytosol] + 2 Citrate [extracellular space] + Iron (Fe3+) [extracellular space] + H2O [cytosol] → ADP [cytosol] + 2 Citrate [cytosol] + Iron (Fe3+) [cytosol] + H+ [cytosol] + Phosphate [cytosol]. Iron  III  dicitrate transport via ABC system, encoded by k141_251_355 or k141_251_399 or (k141_251_355 and k141_251_88). MetaNetX MNXR99538.
- Formate [extracellular space] + H+ [extracellular space] → Formate [cytosol] + H+ [cytosol]. Formate transport in via proton symport, encoded by k141_181_169. MetaNetX MNXR99621.
- D-Fructose [extracellular space] + Phosphoenolpyruvate [cytosol] → D-Fructose 1-phosphate [cytosol] + Pyruvate [cytosol]. D-fructose transport via PEP:Pyr PTS, encoded by k141_276_62. MetaNetX MNXR99661.
- D-Fructose [periplasm] + H+ [periplasm] → D-Fructose [cytosol] + H+ [cytosol]. D-fructose transport in via proton symport (periplasm), encoded by k141_251_205. MetaNetX MNXR99664.
- Galactitol [extracellular space] + Phosphoenolpyruvate [cytosol] → Galactitol 1-phosphate [cytosol] + Pyruvate [cytosol]. Galactitol transport via PEP:Pyr PTS, encoded by k141_276_62. MetaNetX MNXR100018.
- D-Galacturonate [extracellular space] ⇌ D-Galacturonate [cytosol]. D-Galacturonate transport (transport mechanism unknown - evidence from biolog data), no gene assigned.
- D-Galacturonate [extracellular space] + H+ [extracellular space] → D-Galacturonate [cytosol] + H+ [cytosol]. D-galacturonate transport via proton symport, reversible, encoded by k141_324_17. MetaNetX MNXR100020.
- D-Galactose [extracellular space] + H+ [extracellular space] → D-Galactose [cytosol] + H+ [cytosol]. D galactose transport in via proton symport, encoded by k141_251_205 or k141_257_19. Rhea 29019, 29020; MetaNetX MNXR100026.
- D-Glucosamine [extracellular space] + Phosphoenolpyruvate [cytosol] → D-Glucosamine 6-phosphate [cytosol] + Pyruvate [cytosol]. D-glucosamine transport via PEP:Pyr PTS, encoded by k141_276_62. MetaNetX MNXR100034.
- D-Glucuronate [extracellular space] + H+ [extracellular space] → D-Glucuronate [cytosol] + H+ [cytosol]. D-glucuronate transport via proton symport, reversible, encoded by k141_324_148 or k141_324_17. Rhea 28955, 28956; MetaNetX MNXR100234.
- D-Glucose [extracellular space] + Phosphoenolpyruvate [cytosol] → D-Glucose 6-phosphate [cytosol] + Pyruvate [cytosol]. D-glucose transport via PEP:Pyr PTS, encoded by k141_276_62. MetaNetX MNXR100237.
- ATP [cytosol] + L-Glutamine [extracellular space] + H2O [cytosol] → ADP [cytosol] + L-Glutamine [cytosol] + H+ [cytosol] + Phosphate [cytosol]. L-glutamine transport via ABC system (EC 3.6.3.21), encoded by k141_181_202 or k141_251_493 or k141_251_546 or k141_271_195 or k141_271_8. Rhea 29895, 29896; MetaNetX MNXR100258.
- ATP [cytosol] + Beta-1,3/1,4-glucan (Barley, n=6, Glc beta1->3,4 Glc) [extracellular space] + H2O [cytosol] → ADP [cytosol] + Beta-1,3/1,4-glucan (Barley, n=6, Glc beta1->3,4 Glc) [cytosol] + H+ [cytosol] + Phosphate [cytosol]. Glucan transport via ATP transporter, no gene assigned. MetaNetX MNXR100279.
- ATP [cytosol] + Beta-1,3/1,4-glucan (Barley, n=4, Glc beta1->3,4 Glc) [extracellular space] + H2O [cytosol] → ADP [cytosol] + Beta-1,3/1,4-glucan (Barley, n=4, Glc beta1->3,4 Glc) [cytosol] + H+ [cytosol] + Phosphate [cytosol]. Glucan transport via ATP transporter, no gene assigned. MetaNetX MNXR100280.
- ATP [cytosol] + L-Glutamate [extracellular space] + H2O [cytosol] → ADP [cytosol] + L-Glutamate [cytosol] + H+ [cytosol] + Phosphate [cytosol]. L-glutamate transport via ABC system (EC 3.6.3.21), encoded by k141_251_493 or k141_251_546 or k141_271_8. Rhea 29035, 29036; MetaNetX MNXR100299.
- Glycerol 3-phosphate [extracellular space] + H+ [extracellular space] → Glycerol 3-phosphate [cytosol] + H+ [cytosol]. Glycerol 3 phosphate transport in via proton symport, encoded by k141_85_74. MetaNetX MNXR100309.
- ATP [cytosol] + Glycine betaine [extracellular space] + H2O [cytosol] → ADP [cytosol] + Glycine betaine [cytosol] + H+ [cytosol] + Phosphate [cytosol]. Glycine betaine transport via ABC system, encoded by k141_251_88 or k141_271_77 or k141_65_19 or k141_85_66. Rhea 32783, 32784; MetaNetX MNXR100314.
- Glycerol 3-phosphate [extracellular space] + Phosphate [cytosol] → Glycerol 3-phosphate [cytosol] + Phosphate [extracellular space]. Glycerol-3-phosphate : phosphate antiporter, encoded by k141_85_74. Rhea 29015, 29016; MetaNetX MNXR100321.
- ATP [cytosol] + Reduced glutathione [extracellular space] + H2O [cytosol] → ADP [cytosol] + Reduced glutathione [cytosol] + H+ [cytosol] + Phosphate [cytosol]. Glutathione transport, encoded by k141_181_202 or k141_251_546.
- Hydrogen sulfide [cytosol] ⇌ Hydrogen sulfide [extracellular space]. H2s transport (diffusion), spontaneous (no gene). MetaNetX MNXR100494.
- H+ [periplasm] + Hexadecanoate (n-C16:0) [periplasm] → H+ [cytosol] + Hexadecanoate (n-C16:0) [cytosol]. Hexadecanoate transport via proton symport, no gene assigned. MetaNetX MNXR100583.
- ATP [cytosol] + H2O [cytosol] + L-Histidine [extracellular space] → ADP [cytosol] + H+ [cytosol] + L-Histidine [cytosol] + Phosphate [cytosol]. L-histidine transport via ABC system (EC 3.6.3.21), encoded by k141_251_493 or k141_271_8 or k141_85_70. Rhea 29891, 29892; MetaNetX MNXR100644.
- ATP [cytosol] + H2O [cytosol] + L-Isoleucine [extracellular space] → ADP [cytosol] + H+ [cytosol] + L-Isoleucine [cytosol] + Phosphate [cytosol]. L-isoleucine transport via ABC system, encoded by k141_251_493 or k141_271_8 or k141_65_19. Rhea 29819, 29820; MetaNetX MNXR100821.
- ATP [cytosol] + H2O [cytosol] + Myo-Inositol [extracellular space] → ADP [cytosol] + H+ [cytosol] + Myo-Inositol [cytosol] + Phosphate [cytosol]. Inositol transport in via ABC transport, encoded by k141_271_8. MetaNetX MNXR100846.
- H+ [extracellular space] + Myo-Inositol [extracellular space] → H+ [cytosol] + Myo-Inositol [cytosol]. Inositol transport in via proton symport, encoded by k141_251_205. MetaNetX MNXR100841.
- ATP [cytosol] + H2O [cytosol] + Potassium [extracellular space] → ADP [cytosol] + H+ [cytosol] + Potassium [cytosol] + Phosphate [cytosol]. Potassium ABC transporter (EC 3.6.3.10, 3.6.3.12), encoded by k141_251_197 or k141_251_198 or (k141_251_197 and k141_251_198) or (k141_251_197 and k141_251_198 and k141_251_199). Rhea 16777, 16778; MetaNetX MNXR100657.
- ATP [cytosol] + H2O [cytosol] + L-Leucine [extracellular space] → ADP [cytosol] + H+ [cytosol] + L-Leucine [cytosol] + Phosphate [cytosol]. L-leucine transport via ABC system, encoded by k141_251_493 or k141_271_8 or k141_65_19. Rhea 29807, 29808; MetaNetX MNXR101054.
- ATP [cytosol] + H2O [cytosol] + Laminaribiose [extracellular space] → ADP [cytosol] + H+ [cytosol] + Laminaribiose [cytosol] + Phosphate [cytosol]. Laminoribiose transport via ABC-transporter, no gene assigned. MetaNetX MNXR101099.
- Maltose [extracellular space] + Phosphoenolpyruvate [cytosol] → Maltose 6'-phosphate [cytosol] + Pyruvate [cytosol]. Maltose transport via PEP:Pyr PTS, encoded by k141_276_62. MetaNetX MNXR101363.
- 2 H+ [extracellular space] + L-Lactate [cytosol] + L-Malate [extracellular space] + Sodium [cytosol] → 2 H+ [cytosol] + L-Lactate [extracellular space] + L-Malate [cytosol] + Sodium [extracellular space]. Malate HNa lactate antiporter, encoded by k141_28_83. MetaNetX MNXR101369.
- ATP [cytosol] + H2O [cytosol] + Mannotriose (beta-1,4) [extracellular space] → ADP [cytosol] + H+ [cytosol] + Mannotriose (beta-1,4) [cytosol] + Phosphate [cytosol]. Mannotriose transport via ABC transporter, no gene assigned. MetaNetX MNXR101398.
- D-Mannose [extracellular space] + Phosphoenolpyruvate [cytosol] → D-Mannose 6-phosphate [cytosol] + Pyruvate [cytosol]. D-mannose transport via PEP:Pyr PTS, encoded by k141_276_62. MetaNetX MNXR101401.
- Melibiose [extracellular space] ⇌ Melibiose [cytosol]. Melibiose transport (transport mechanism unknown - evidence from biolog data), no gene assigned.
- ATP [cytosol] + H2O [cytosol] + D-Methionine [extracellular space] → ADP [cytosol] + H+ [cytosol] + D-Methionine [cytosol] + Phosphate [cytosol]. D-methionine transport via ABC system, encoded by k141_181_202 or k141_251_546 or k141_271_195. Rhea 29767, 29768; MetaNetX MNXR101472.
- ATP [cytosol] + H2O [cytosol] + L Methionine S oxide [extracellular space] → ADP [cytosol] + H+ [cytosol] + L Methionine S oxide [cytosol] + Phosphate [cytosol]. L methionine S oxide transport via ABC system, encoded by k141_181_202 or k141_271_195. MetaNetX MNXR101482.
- ATP [cytosol] + H2O [cytosol] + L-Methionine [extracellular space] → ADP [cytosol] + H+ [cytosol] + L-Methionine [cytosol] + Phosphate [cytosol]. L-methionine transport via ABC system, encoded by k141_181_202 or k141_251_493 or k141_251_546 or k141_271_195 or k141_271_8. Rhea 29779, 29780; MetaNetX MNXR101489.
- Magnesium [cytosol] ⇌ Magnesium [extracellular space]. Magnesium transport in/out via permease (no H+), encoded by k141_271_34 or k141_271_447 or k141_65_86. Rhea 29827, 29828; MetaNetX MNXR101507.
- D-Mannitol [extracellular space] + Phosphoenolpyruvate [cytosol] → D-Mannitol 1-phosphate [cytosol] + Pyruvate [cytosol]. Mannitol transport via PEP:Pyr PTS, encoded by k141_276_60 or (k141_276_60 and k141_276_62). MetaNetX MNXR101677.
- ATP [cytosol] + H2O [cytosol] + Methanesulfonate [extracellular space] → ADP [cytosol] + H+ [cytosol] + Methanesulfonate [cytosol] + Phosphate [cytosol]. Methanesulfonate transport via ABC system, encoded by k141_324_46. MetaNetX MNXR101741.
- 4 H+ [cytosol] + Sodium [cytosol] + NADH [cytosol] + Ubiquinone-8 [cytosol] → 3 H+ [periplasm] + Sodium [periplasm] + NAD+ [cytosol] + Ubiquinol-8 [cytosol]. NADH: quinone oxidoreductas, NQR-type, encoded by k141_181_47 and k141_181_48 and k141_181_49 and k141_181_51. MetaNetX MNXR101878.
- 2 H+ [extracellular space] + Sodium [cytosol] → 2 H+ [cytosol] + Sodium [extracellular space]. Sodium proton antiporter (H:NA is 2), encoded by k141_251_463 or k141_85_125 or (k141_28_83 and k141_85_125). Rhea 29251, 29252; MetaNetX MNXR101915.
- H+ [extracellular space] + Nitrate [extracellular space] → H+ [cytosol] + Nitrate [cytosol]. Nitrate transport in via proton symport, no gene assigned. MetaNetX MNXR101993.
- H+ [periplasm] + Octadecanoate (n-C18:0) [periplasm] → H+ [cytosol] + Octadecanoate (n-C18:0) [cytosol]. Octadecanoate transport via proton symport, no gene assigned. MetaNetX MNXR102142.
- Oxalate [extracellular space] ⇌ Oxalate [cytosol]. OXAt_1, no gene assigned.
- H2O [cytosol] + Sodium [cytosol] + Diphosphate [cytosol] → H+ [cytosol] + Sodium [extracellular space] + 2 Phosphate [cytosol]. Inorganic diphosphatase (sodium translocation), encoded by k141_181_46. MetaNetX MNXR103072.
- Propanoyl phosphate [extracellular space] ⇌ Propanoyl phosphate [cytosol]. Propanoyl phosphate transport (transport mechanism unknown - evidence from biolog data), no gene assigned.
- ATP [cytosol] + H2O [cytosol] + L-Proline [extracellular space] → ADP [cytosol] + H+ [cytosol] + Phosphate [cytosol] + L-Proline [cytosol]. L-proline transport via ABC system, encoded by k141_251_493 or k141_251_88 or k141_271_8 or k141_65_19 or k141_85_66. Rhea 29815, 29816; MetaNetX MNXR103210.
- ATP [cytosol] + H2O [cytosol] + Putrescine [extracellular space] → ADP [cytosol] + H+ [cytosol] + Phosphate [cytosol] + Putrescine [cytosol]. Putrescine transport via ABC system (EC 3.6.3.31), encoded by k141_181_202 or k141_181_79 or k141_276_34 or k141_85_66. Rhea 29995, 29996; MetaNetX MNXR103338.
- H+ [extracellular space] + Raffinose [extracellular space] → H+ [cytosol] + Raffinose [cytosol]. Raffinose transport in via proton symport, no gene assigned. MetaNetX MNXR103416.
- ATP [cytosol] + H2O [cytosol] + L-Serine [periplasm] → ADP [cytosol] + H+ [cytosol] + Phosphate [cytosol] + L-Serine [cytosol]. L-serine transport via ABC system (periplasm), encoded by k141_65_19. MetaNetX MNXR104351.
- ATP [cytosol] + H2O [cytosol] + Iron bound extracellular staphyloferrin A [extracellular space] → ADP [cytosol] + Fe2+ [cytosol] + H+ [cytosol] + Phosphate [cytosol] + Staphyloferrin A [cytosol]. Siderophore Mediated Iron Acquisition: Staphyloferrin B transport via ABC, encoded by k141_251_354.
- ATP [cytosol] + H2O [cytosol] + Staphyloferrin A [cytosol] → ADP [cytosol] + H+ [cytosol] + Phosphate [cytosol] + Staphyloferrin A [extracellular space]. Siderophore Mediated Iron Acquisition: Staphyloferrin A export, encoded by k141_251_354.
- H+ [extracellular space] + Sulfate [extracellular space] → H+ [cytosol] + Sulfate [cytosol]. Sulfate transport in via proton symport, encoded by k141_85_138. Rhea 28574, 28575; MetaNetX MNXR104466.
- ATP [cytosol] + H2O [cytosol] + Spermidine [extracellular space] → ADP [cytosol] + H+ [cytosol] + Phosphate [cytosol] + Spermidine [cytosol]. Spermidine transport via ABC system (EC 3.6.3.31), encoded by k141_181_202 or k141_181_79. Rhea 29999, 30000; MetaNetX MNXR104494.
- Phosphoenolpyruvate [cytosol] + Sucrose [extracellular space] → Pyruvate [cytosol] + Sucrose 6-phosphate [cytosol]. Sucrose transport via PEP:Pyr PTS, encoded by k141_276_62. MetaNetX MNXR104643.
- ATP [cytosol] + H2O [cytosol] + Sulfate [extracellular space] → ADP [cytosol] + H+ [cytosol] + Phosphate [cytosol] + Sulfate [cytosol]. Sulfate transport via ABC system (EC 3.6.3.25), encoded by k141_181_202 or k141_251_493 or k141_85_138 or (k141_251_493 and k141_85_138). Rhea 10192, 10193; MetaNetX MNXR104655.
- D-tartrate [extracellular space] ⇌ D-tartrate [cytosol]. D-tartrate transport (transport mechanism unknown - evidence from biolog data), no gene assigned.
- ATP [cytosol] + H2O [cytosol] + Thiamin [extracellular space] → ADP [cytosol] + H+ [cytosol] + Phosphate [cytosol] + Thiamin [cytosol]. Thiamine transport via ABC system, encoded by k141_324_179. MetaNetX MNXR138862.
- Phosphoenolpyruvate [cytosol] + Trehalose [extracellular space] → Pyruvate [cytosol] + Alpha,alpha'-Trehalose 6-phosphate [cytosol]. Trehalose transport via PEP:Pyr PTS (EC 2.7.1.69), encoded by k141_276_62. MetaNetX MNXR104931.
- ATP [cytosol] + H2O [cytosol] + Thiosulfate [extracellular space] → ADP [cytosol] + H+ [cytosol] + Phosphate [cytosol] + Thiosulfate [cytosol]. Thiosulfate transport via ABC system (EC 3.6.3.25), encoded by k141_251_493 and k141_85_138. Rhea 29871, 29872; MetaNetX MNXR104964.
- Trithionate [extracellular space] → Trithionate [periplasm]. Trithionate transport, no gene assigned. MetaNetX MNXR104975.
- ATP [cytosol] + H2O [cytosol] + L-Valine [extracellular space] → ADP [cytosol] + H+ [cytosol] + Phosphate [cytosol] + L-Valine [cytosol]. L-valine transport via ABC system, encoded by k141_251_493 or k141_271_8 or k141_65_19. Rhea 29803, 29804; MetaNetX MNXR105187.
- ATP [cytosol] + H2O [cytosol] + Xylotriose [extracellular space] → ADP [cytosol] + H+ [cytosol] + Phosphate [cytosol] + Xylotriose [cytosol]. Xylotriose ABC transport, no gene assigned. MetaNetX MNXR105250.
- ATP [cytosol] + H2O [cytosol] + Xylan (4 backbone units, 1 glcur side chain) [extracellular space] → ADP [cytosol] + H+ [cytosol] + Phosphate [cytosol] + Xylan (4 backbone units, 1 glcur side chain) [cytosol]. Oligo-xylan ABC transport, no gene assigned. MetaNetX MNXR105251.
- ATP [cytosol] + H2O [cytosol] + Xylobiose [extracellular space] → ADP [cytosol] + H+ [cytosol] + Phosphate [cytosol] + Xylobiose [cytosol]. Xylobiose ABC transport, no gene assigned. MetaNetX MNXR105252.
- ATP [cytosol] + H2O [cytosol] + D-Xylose [extracellular space] → ADP [cytosol] + H+ [cytosol] + Phosphate [cytosol] + D-Xylose [cytosol]. D-xylose transport via ABC system, encoded by k141_271_195. Rhea 29899, 29900; MetaNetX MNXR105268.
- H+ [extracellular space] + D-Xylose [extracellular space] → H+ [cytosol] + D-Xylose [cytosol]. D-xylose transport in via proton symport, encoded by k141_251_205 or k141_257_19. Rhea 28959, 28960; MetaNetX MNXR105271.
- Folate [extracellular space] → Folate [cytosol]. Facilitated diffusion, no gene assigned. MetaNetX MNXR105408.
- R Acetoin [extracellular space] + ATP [cytosol] + H2O [cytosol] → R Acetoin [cytosol] + ADP [cytosol] + H+ [cytosol] + Phosphate [cytosol]. Acetoin transport via ABC system, encoded by k141_271_8 or (k141_251_544 and k141_251_88 and k141_271_8). MetaNetX MNXR95424.
- R Acetoin [cytosol] + ATP [cytosol] + H2O [cytosol] → R Acetoin [extracellular space] + ADP [cytosol] + H+ [cytosol] + Phosphate [cytosol]. Acetoin efflux  via ABC system, encoded by k141_251_544 and k141_251_88 and k141_271_8. MetaNetX MNXR95425.
- Co2+ [cytosol] ⇌ Co2+ [extracellular space]. Cobalt (Co+2) transport via diffusion (extracellular to cytoplasm), encoded by k141_271_34 or k141_271_447. Rhea 28578, 28579; MetaNetX MNXR96821.
- ATP [cytosol] + Co2+ [extracellular space] + H2O [cytosol] → ADP [cytosol] + Co2+ [cytosol] + H+ [cytosol] + Phosphate [cytosol]. Cobalt transport via ABC system, encoded by k141_324_46. Rhea 32779, 32780; MetaNetX MNXR96862.
- ATP [cytosol] + Copper [extracellular space] + H2O [cytosol] → ADP [cytosol] + Copper [cytosol] + H+ [cytosol] + Phosphate [cytosol]. Copper transport via ABC system (EC 3.6.3.4), encoded by k141_251_198. Rhea 10376, 10377; MetaNetX MNXR96952.
- ATP [cytosol] + Copper [cytosol] + H2O [cytosol] → ADP [cytosol] + Copper [extracellular space] + H+ [cytosol] + Phosphate [cytosol]. Copper export via ATPase (EC 3.6.3.4), encoded by k141_251_198 or k141_251_93 or (k141_251_198 and k141_251_93). Rhea 10376, 10377; MetaNetX MNXR96950.
- ATP [cytosol] + H2O [cytosol] + Manganese [extracellular space] → ADP [cytosol] + H+ [cytosol] + Manganese [cytosol] + Phosphate [cytosol]. Manganese transport via ABC system (EC 3.6.3.35), encoded by k141_324_202 or k141_324_236 or (k141_181_79 and k141_324_142) or (k141_181_79 and k141_324_142 and k141_324_201). Rhea 17365, 17366; MetaNetX MNXR101680.
- 2 H+ [extracellular space] + Manganese [cytosol] → 2 H+ [cytosol] + Manganese [extracellular space]. Mn2t, encoded by k141_300_40.
- H+ [extracellular space] + Manganese [extracellular space] → H+ [cytosol] + Manganese [cytosol]. Manganese transport in via proton symport, encoded by k141_300_40. Rhea 29007, 29008; MetaNetX MNXR101681.
- ATP [cytosol] + H2O [cytosol] + Molybdate [extracellular space] → ADP [cytosol] + H+ [cytosol] + Molybdate [cytosol] + Phosphate [cytosol]. Molybdate transport via ABC system (EC 3.6.3.29), encoded by k141_108_10 or k141_251_272 or k141_251_493. Rhea 22020, 22021; MetaNetX MNXR101689.
- ATP [cytosol] + H2O [cytosol] + Molybdate [cytosol] → ADP [cytosol] + H+ [cytosol] + Molybdate [extracellular space] + Phosphate [cytosol]. T06232b (EC 3.6.3.29), encoded by k141_108_10.
- ATP [cytosol] + H2O [cytosol] + Nickel [extracellular space] → ADP [cytosol] + H+ [cytosol] + Nickel [cytosol] + Phosphate [cytosol]. Nickel transport via ABC system (EC 3.6.3.24), encoded by k141_251_546. Rhea 15557, 15558; MetaNetX MNXR101959.
- Nickel [cytosol] ⇌ Nickel [extracellular space]. Nickel transport in/out via permease(noH+), encoded by k141_271_34. Rhea 29831, 29832; MetaNetX MNXR101958.
- H+ [extracellular space] + Potassium [extracellular space] + Zinc [cytosol] → H+ [cytosol] + Potassium [cytosol] + Zinc [extracellular space]. Zinc transport out via antiport, encoded by k141_251_34. MetaNetX MNXR105279.
- ATP [cytosol] + H2O [cytosol] + Zinc [extracellular space] → ADP [cytosol] + H+ [cytosol] + Phosphate [cytosol] + Zinc [cytosol]. Zinc transport via ABC system (EC 3.6.3.5), encoded by k141_324_142 or k141_324_202 or (k141_324_142 and k141_324_202) or (k141_181_79 and k141_324_142 and k141_324_201). Rhea 29795, 29796; MetaNetX MNXR105281.

Genes: k141_276_62, k141_271_8, k141_251_544, k141_251_88, k141_251_493, k141_65_19, k141_251_205, k141_251_546, k141_28_12, k141_251_198, k141_251_93, k141_251_34, k141_271_77, k141_85_66, k141_271_34, k141_271_447, k141_324_46, k141_181_202, k141_85_1, k141_251_233, k141_324_77, k141_251_354, k141_276_44, k141_251_355, k141_324_202, k141_251_399, k141_181_169, k141_324_17, k141_257_19, k141_324_148, k141_271_195, k141_85_74, k141_85_70, k141_251_197, k141_251_199, k141_28_83, k141_65_86, k141_276_60, k141_324_236, k141_181_79, k141_324_142, k141_324_201, k141_300_40, k141_108_10, k141_251_272, k141_181_47, k141_181_48, k141_181_49, k141_181_51, k141_251_463, k141_85_125, k141_181_46, k141_276_34, k141_85_138, k141_324_179